# De Novo Triacylglycerol Biosynthesis TG(8:0/a-25:0/i-12:0) (SMP0110277, PW111320)

Organism: Bos taurus
Category: Metabolic

## Summary
A triglyceride (TG, triacylglycerol, TAG, or triacylglyceride) is an ester derived from glycerol and three fatty acids. Triglycerides are the main constituents of body fat in humans and other animals, as well as vegetable fat. They are also present in the blood to enable the bidirectional transference of adipose fat and blood glucose from the liver, and are a major component of human skin oils (Wikipedia). De novo biosynthesis of triglycerides is also known as the phosphatidic acid pathway, and it is mainly associated with the liver and adipose tissue. All membrane-localized enzymes are coloured dark green in the image. First, dihydroxyacetone phosphate (or glycerone phosphate) from glycolysis is used by the cytosolic enzyme glycerol-3-phosphate dehydrogenase [NAD(+)] to synthesize sn-glycerol 3-phosphate. Second, the mitochondrial outer membrane enzyme glycerol-3-phosphate acyltransferase esterifies an acyl-group to the sn-1 position of sn-glycerol 3-phosphate to form 1-acyl-sn-glycerol 3-phosphate (lysophosphatidic acid or LPA). The next three steps are localized to the endoplasmic reticulum membrane. The enzyme 1-acyl-sn-glycerol-3-phosphate acyltransferase converts LPA into phosphatidic acid (1,2-diacyl-sn-glycerol 3-phosphate) by esterifying an acyl-group to the sn-2 position of the glycerol backbone. Next, magnesium-dependent phosphatidate phosphatase catalyzes the conversion of phosphatidic acid into diacylglycerol. Last, the enzyme diacylglycerol O-acyltransferase synthesizes triacylglycerol from diacylglycerol and a fatty acyl-CoA.

## Proteins
Glycerol-3-phosphate dehydrogenase [NAD(+)], cytoplasmic (GPD1, Q5EA88); Dihydroxyacetone phosphate acyltransferase (GNPAT, A4IF87); Lipin 1 (LPIN1, E1BPE8); Diacylglycerol O-acyltransferase 1 (DGAT1, Q8MK44); 1-acyl-sn-glycerol-3-phosphate acyltransferase alpha (AGPAT1, Q95JH2)

## Metabolites
Anteisopentacosanoyl-CoA; Coenzyme A; DG(8:0/a-25:0/0:0); Dihydroxyacetone phosphate; Glycerol 3-phosphate; Hydrogen Ion; Isododecanoyl-CoA; LPA(8:0/0:0); NAD; NADH; Octanoyl-CoA; PA(8:0/a-25:0); Phosphate; TG(8:0/a-25:0/i-12:0); Water

## Steps
1. NADH + Dihydroxyacetone phosphate + Hydrogen Ion => NAD + Glycerol 3-phosphate; catalyst: Glycerol-3-phosphate dehydrogenase [NAD(+)], cytoplasmic (GPD1)
2. Octanoyl-CoA + Glycerol 3-phosphate => Coenzyme A + LPA(8:0/0:0); catalyst: Dihydroxyacetone phosphate acyltransferase (GNPAT)
3. Transport: LPA(8:0/0:0) [Mitochondrial Outer Membrane] => LPA(8:0/0:0) [Endoplasmic Reticulum Membrane]
4. LPA(8:0/0:0) + Anteisopentacosanoyl-CoA => Coenzyme A + PA(8:0/a-25:0); catalyst: 1-acyl-sn-glycerol-3-phosphate acyltransferase alpha (AGPAT1)
5. PA(8:0/a-25:0) + Water => DG(8:0/a-25:0/0:0) + Phosphate; catalyst: Lipin 1 (LPIN1)
6. Isododecanoyl-CoA + DG(8:0/a-25:0/0:0) => Coenzyme A + TG(8:0/a-25:0/i-12:0); catalyst: Diacylglycerol O-acyltransferase 1 (DGAT1)

## Linked pathways
Glycolysis via Dihydroxyacetone phosphate